A KEGG organism pathway
Organism: Xanthobacter versatilis (Prokaryotes > Bacteria > Alphaproteobacteria > Xanthobacter) (part 4 of 9)
Derived from the reference map by orthology, which does not show that the pathway is active here.

Reaction sequence 56 (genes listed for only part of it)
Step 2: Acetoacetyl-CoA <=> (R)-3-Hydroxybutanoyl-CoA. (R)-3-Hydroxybutanoyl-CoA + NADP+ <=> Acetoacetyl-CoA + NADPH + H+ (R01977, EC 1.1.1.36). Catalysed by acetoacetyl-CoA reductase: Xaut_3107.
Step 3: (R)-3-Hydroxybutanoyl-CoA <=> Crotonoyl-CoA. (R)-3-Hydroxybutanoyl-CoA <=> Crotonoyl-CoA + H2O (R03027, EC 4.2.1.55). Catalysed by 3-hydroxybutyryl-CoA dehydratase: Xaut_2482.
Step 4: Crotonoyl-CoA <=> (2S)-Ethylmalonyl-CoA. (2S)-Ethylmalonyl-CoA + NADP+ <=> Crotonoyl-CoA + CO2 + NADPH + H+ (R09291, EC 1.3.1.85). Catalysed by crotonyl-CoA carboxylase/reductase: Xaut_1195.
Step 5: (2S)-Ethylmalonyl-CoA <=> (2R)-Ethylmalonyl-CoA (R09979, EC 5.1.99.1). Catalysed by methylmalonyl-CoA/ethylmalonyl-CoA epimerase: Xaut_4617.
Step 6: (2R)-Ethylmalonyl-CoA <=> (2S)-Methylsuccinyl-CoA (R09292, EC 5.4.99.63). Catalysed by ethylmalonyl-CoA mutase: Xaut_1197.
Step 7: (2S)-Methylsuccinyl-CoA <=> 2-Methylfumaryl-CoA. (2S)-Methylsuccinyl-CoA + Electron-transferring flavoprotein <=> 2-Methylfumaryl-CoA + Reduced electron-transferring flavoprotein (R09293, EC 1.3.8.12). Catalysed by (2S)-methylsuccinyl-CoA dehydrogenase: Xaut_0310.
Step 8: 2-Methylfumaryl-CoA <=> L-erythro-3-Methylmalyl-CoA. Reaction R05076 (Xaut_1970), as in step 16 of reaction sequence 55.
Step 9: L-erythro-3-Methylmalyl-CoA <=> Propanoyl-CoA + Glyoxylate. Reaction R00934 (Xaut_3870), as in step 15 of reaction sequence 55.
Step 10: Glyoxylate <=> L-Malyl-CoA. Reaction R00473 (Xaut_3870), as in step 14 of reaction sequence 55.
Step 11: L-Malyl-CoA <=> (S)-Malate. Reaction R10612. No gene is listed for this step.
Step 12: From the product of step 9: Propanoyl-CoA <=> (S)-Methylmalonyl-CoA. Reaction R01859 (Xaut_4726, Xaut_4725), as in step 1 of reaction sequence 43.
Step 13: (S)-Methylmalonyl-CoA <=> (R)-Methylmalonyl-CoA. Reaction R02765 (Xaut_4617), as in step 2 of reaction sequence 43.
Step 14: (R)-Methylmalonyl-CoA <=> Succinyl-CoA. Reaction R00833 (Xaut_4729, Xaut_4731), as in step 3 of reaction sequence 43.

Reaction sequence 57 (genes listed for only part of it)
Step 1: Uroporphyrinogen III <=> Precorrin 2. 2 S-Adenosyl-L-methionine + Uroporphyrinogen III <=> 2 S-Adenosyl-L-homocysteine + Precorrin 2 (R03194, EC 2.1.1.107). Catalysed by uroporphyrin-III C-methyltransferase / precorrin-2 dehydrogenase / sirohydrochlorin ferrochelatase: Xaut_1077, Xaut_2375.
Step 2: Precorrin 2 <=> Sirohydrochlorin. Precorrin 2 + NAD+ <=> Sirohydrochlorin + NADH + H+ (R03947, EC 1.3.1.76). Catalysed by uroporphyrin-III C-methyltransferase / precorrin-2 dehydrogenase / sirohydrochlorin ferrochelatase: Xaut_1077, Xaut_2375.
Step 3: Sirohydrochlorin <=> Cobalt-sirohydrochlorin. Reaction R05807. No gene is listed for this step.
Step 4: Cobalt-sirohydrochlorin <=> Cobalt-factor III. Cobalt-sirohydrochlorin + S-Adenosyl-L-methionine <=> Cobalt-factor III + S-Adenosyl-L-homocysteine (R05808, EC 2.1.1.151). Catalysed by precorrin-2/cobalt-factor-2 C20-methyltransferase: Xaut_3283.
Step 5: Cobalt-factor III <=> Cobalt-precorrin 4. S-Adenosyl-L-methionine + Cobalt-factor III + Reduced acceptor <=> S-Adenosyl-L-homocysteine + Cobalt-precorrin 4 + Acceptor (R11580, EC 2.1.1.272). Catalysed by precorrin-3B C17-methyltransferase / cobalt-factor III methyltransferase: Xaut_3282.
Step 6: Cobalt-precorrin 4 <=> Cobalt-precorrin 5A. Cobalt-precorrin 4 + S-Adenosyl-L-methionine <=> Cobalt-precorrin 5A + S-Adenosyl-L-homocysteine (R05810, EC 2.1.1.271). Catalysed by precorrin-4/cobalt-precorrin-4 C11-methyltransferase: Xaut_3278.
Step 7: Cobalt-precorrin 5A <=> Cobalt-precorrin 5B. Cobalt-precorrin 5A + H2O <=> Cobalt-precorrin 5B + Acetaldehyde (R07772, EC 3.7.1.12). Catalysed by cobalt-precorrin 5A hydrolase: Xaut_3279.
Step 8: Cobalt-precorrin 5B <=> Cobalt-precorrin 6. Cobalt-precorrin 5B + S-Adenosyl-L-methionine <=> Cobalt-precorrin 6 + S-Adenosyl-L-homocysteine (R07773, EC 2.1.1.195). Catalysed by cobalt-precorrin-5B (C1)-methyltransferase: Xaut_3277.
Step 9: Cobalt-precorrin 6 <=> Cobalt-dihydro-precorrin 6. Cobalt-precorrin 6 + NADH + H+ <=> Cobalt-dihydro-precorrin 6 + NAD+ (R05812, EC 1.3.1.106). Catalysed by precorrin-6A/cobalt-precorrin-6A reductase: Xaut_3281.
Step 10: Cobalt-dihydro-precorrin 6 <=> Cobalt-precorrin 7. Cobalt-dihydro-precorrin 6 + S-Adenosyl-L-methionine <=> Cobalt-precorrin 7 + S-Adenosyl-L-homocysteine + CO2 (R07774, EC 2.1.1.196). Catalysed by precorrin-6B C5,15-methyltransferase / cobalt-precorrin-6B C5,C15-methyltransferase: Xaut_3280.
Step 11: Cobalt-precorrin 7 <=> Cobalt-precorrin 8. Cobalt-precorrin 7 + S-Adenosyl-L-methionine <=> Cobalt-precorrin 8 + S-Adenosyl-L-homocysteine (R07775, EC 2.1.1.289). Catalysed by precorrin-6B C5,15-methyltransferase / cobalt-precorrin-6B C5,C15-methyltransferase: Xaut_3280.
Step 12: Cobalt-precorrin 8 <=> Cobyrinate (R05814, EC 5.4.99.60). Catalysed by precorrin-8X/cobalt-precorrin-8 methylmutase: Xaut_3284.
Step 13: Cobyrinate <=> Cob(II)yrinate a,c diamide. Cobyrinate + 2 L-Glutamine + 2 ATP + 2 H2O <=> Cob(II)yrinate a,c diamide + 2 L-Glutamate + 2 ADP + 2 Orthophosphate (R05815, EC 6.3.5.11). Catalysed by cobyrinic acid a,c-diamide synthase: Xaut_3276.

Reaction sequence 58 (genes listed for only part of it)
Step 1: GTP <=> Formamidopyrimidine nucleoside triphosphate. Reaction R00428 (Xaut_1649), as in step 1 of reaction sequence 12.
Step 2: Formamidopyrimidine nucleoside triphosphate <=> 2,5-Diaminopyrimidine nucleoside triphosphate. Reaction R05046 (Xaut_1649), as in step 2 of reaction sequence 12.
Step 3: 2,5-Diaminopyrimidine nucleoside triphosphate <=> 2,5-Diamino-6-(5'-triphosphoryl-3',4'-trihydroxy-2'-oxopentyl)-amino-4-oxopyrimidine. Reaction R05048 (Xaut_1649), as in step 3 of reaction sequence 12.
Step 4: 2,5-Diamino-6-(5'-triphosphoryl-3',4'-trihydroxy-2'-oxopentyl)-amino-4-oxopyrimidine <=> 7,8-Dihydroneopterin 3'-triphosphate. Reaction R04639 (Xaut_1649), as in step 4 of reaction sequence 12.
Step 5: 7,8-Dihydroneopterin 3'-triphosphate <=> Dihydroneopterin phosphate. Reaction R04638. No gene is listed for this step.
Step 6: Dihydroneopterin phosphate <=> 7,8-Dihydroneopterin. Reaction R04621. No gene is listed for this step.
Step 7: 7,8-Dihydroneopterin <=> 6-(Hydroxymethyl)-7,8-dihydropterin. 7,8-Dihydroneopterin <=> Glycolaldehyde + 6-(Hydroxymethyl)-7,8-dihydropterin (R03504, EC 4.1.2.25). Catalysed by 7,8-dihydroneopterin aldolase/epimerase/oxygenase: Xaut_3529.
Step 8: 6-(Hydroxymethyl)-7,8-dihydropterin <=> 6-Hydroxymethyl-7,8-dihydropterin diphosphate. ATP + 6-(Hydroxymethyl)-7,8-dihydropterin <=> AMP + 6-Hydroxymethyl-7,8-dihydropterin diphosphate (R03503, EC 2.7.6.3). Catalysed by 2-amino-4-hydroxy-6-hydroxymethyldihydropteridine diphosphokinase: Xaut_2492.
Step 9: From the product of step 7: 6-(Hydroxymethyl)-7,8-dihydropterin <=> Dihydropteroate. 6-(Hydroxymethyl)-7,8-dihydropterin + 4-Aminobenzoate <=> Dihydropteroate + H2O (R03066, EC 2.5.1.15). Catalysed by dihydropteroate synthase: Xaut_2493.
Step 10: From the product of step 8: 6-Hydroxymethyl-7,8-dihydropterin diphosphate <=> Dihydropteroate. 6-Hydroxymethyl-7,8-dihydropterin diphosphate + 4-Aminobenzoate <=> Diphosphate + Dihydropteroate (R03067, EC 2.5.1.15). Catalysed by dihydropteroate synthase: Xaut_2493.
Step 11: Dihydropteroate <=> Dihydrofolate. ATP + Dihydropteroate + L-Glutamate <=> ADP + Orthophosphate + Dihydrofolate (R02237, EC 6.3.2.12, 6.3.2.17). Catalysed by dihydrofolate synthase / folylpolyglutamate synthase: Xaut_1697.
Step 12: Dihydrofolate <=> Tetrahydrofolate. Tetrahydrofolate + NAD+ <=> Dihydrofolate + NADH + H+ (R00936, EC 1.5.1.3). Catalysed by dihydrofolate reductase: Xaut_1420. Alternatively: Tetrahydrofolate + NADP+ <=> Dihydrofolate + NADPH + H+ (R00939, EC 1.5.1.3). Catalysed by dihydrofolate reductase: Xaut_1420.

Reaction sequence 59 (genes listed for only part of it)
Step 1: beta-D-Glucose 6-phosphate <=> D-Glucono-1,5-lactone 6-phosphate. Reaction R02736 (Xaut_1017, Xaut_1252), as in step 1 of reaction sequence 30. Alternatively: beta-D-Glucose 6-phosphate + NAD+ <=> D-Glucono-1,5-lactone 6-phosphate + NADH + H+ (R10907, EC 1.1.1.363). Catalysed by glucose-6-phosphate 1-dehydrogenase: Xaut_1017, Xaut_1252.
Step 2: D-Glucono-1,5-lactone 6-phosphate <=> 6-Phospho-D-gluconate. Reaction R02035 (Xaut_1251), as in step 2 of reaction sequence 30.
Step 3: 6-Phospho-D-gluconate <=> D-Ribulose 5-phosphate. Reaction R01528 or R10221. No gene is listed for this step.
Step 4: D-Ribulose 5-phosphate <=> D-Xylulose 5-phosphate. Reaction R01529 (Xaut_1911), as in step 13 of reaction sequence 3.
Step 5: From the product of step 3: D-Ribulose 5-phosphate <=> D-Ribose 5-phosphate. Reaction R01056 (Xaut_3221), as in step 12 of reaction sequence 3.
Step 6: D-Ribose 5-phosphate + D-Xylulose 5-phosphate <=> Sedoheptulose 7-phosphate + D-Glyceraldehyde 3-phosphate. Reaction R01641 (Xaut_1535, Xaut_1539, Xaut_1540, Xaut_1712, Xaut_1713, Xaut_1913, Xaut_2041, Xaut_2042, Xaut_3074), as in step 11 of reaction sequence 3.
Step 7: Sedoheptulose 7-phosphate + D-Glyceraldehyde 3-phosphate <=> D-Erythrose 4-phosphate + D-Fructose 6-phosphate. Reaction R08575 (Xaut_0835), as in step 9 of reaction sequence 3.
Step 8: D-Erythrose 4-phosphate + D-Xylulose 5-phosphate <=> D-Fructose 6-phosphate + D-Glyceraldehyde 3-phosphate. Reaction R01067 (Xaut_1535, Xaut_1539, Xaut_1540, Xaut_1712, Xaut_1713, Xaut_1913, Xaut_2041, Xaut_2042, Xaut_3074), as in step 7 of reaction sequence 3.
Step 9: D-Fructose 6-phosphate <=> alpha-D-Glucose 6-phosphate. alpha-D-Glucose 6-phosphate <=> D-Fructose 6-phosphate (R13199, EC 5.3.1.9). Catalysed by glucose-6-phosphate isomerase: Xaut_1250.
Step 10: alpha-D-Glucose 6-phosphate <=> beta-D-Glucose 6-phosphate (R02739, EC 5.3.1.9). Catalysed by glucose-6-phosphate isomerase: Xaut_1250.

Reaction sequence 60 (genes listed for only part of it)
Step 1: Uroporphyrinogen III <=> Precorrin 2. Reaction R03194 (Xaut_1077, Xaut_2375), as in step 1 of reaction sequence 57.
Step 2: Precorrin 2 <=> Precorrin 3A. S-Adenosyl-L-methionine + Precorrin 2 <=> S-Adenosyl-L-homocysteine + Precorrin 3A + H+ (R03948, EC 2.1.1.130). Catalysed by precorrin-2/cobalt-factor-2 C20-methyltransferase: Xaut_3283.
Step 3: Precorrin 3A <=> Precorrin 3B. Precorrin 3A + Oxygen + NADH + H+ <=> Precorrin 3B + NAD+ + H2O (R05217, EC 1.14.13.83). Catalysed by precorrin-3B synthase: Xaut_3285.
Step 4: Precorrin 3B <=> Precorrin 4. S-Adenosyl-L-methionine + Precorrin 3B <=> S-Adenosyl-L-homocysteine + Precorrin 4 (R05180, EC 2.1.1.131). Catalysed by precorrin-3B C17-methyltransferase / cobalt-factor III methyltransferase: Xaut_3282.
Step 5: Precorrin 4 <=> Precorrin 5. S-Adenosyl-L-methionine + Precorrin 4 <=> S-Adenosyl-L-homocysteine + Precorrin 5 (R05181, EC 2.1.1.133). Catalysed by precorrin-4/cobalt-precorrin-4 C11-methyltransferase: Xaut_3278.
Step 6: Precorrin 5 <=> Precorrin 6X. Reaction R05219. No gene is listed for this step.
Step 7: Precorrin 6X <=> Precorrin 6Y. Precorrin 6Y + NADP+ <=> Precorrin 6X + NADPH + H+ (R05150, EC 1.3.1.54). Catalysed by precorrin-6A/cobalt-precorrin-6A reductase: Xaut_3281.
Step 8: Precorrin 6Y <=> Precorrin 8X. 2 S-Adenosyl-L-methionine + Precorrin 6Y <=> 2 S-Adenosyl-L-homocysteine + Precorrin 8X + CO2 (R05149, EC 2.1.1.132). Catalysed by precorrin-6B C5,15-methyltransferase / cobalt-precorrin-6B C5,C15-methyltransferase: Xaut_3280.
Step 9: Precorrin 8X <=> Hydrogenobyrinate (R05177, EC 5.4.99.61). Catalysed by precorrin-8X/cobalt-precorrin-8 methylmutase: Xaut_3284.
Step 10: Hydrogenobyrinate <=> Hydrogenobyrinate a,c diamide. Hydrogenobyrinate + 2 L-Glutamine + 2 ATP + 2 H2O <=> Hydrogenobyrinate a,c diamide + 2 Orthophosphate + 2 L-Glutamate + 2 ADP (R05224, EC 6.3.5.9). Catalysed by cobyrinic acid a,c-diamide synthase: Xaut_3276.
Step 11: Hydrogenobyrinate a,c diamide <=> Cob(II)yrinate a,c diamide. Hydrogenobyrinate a,c diamide + Cobalt ion + ATP + H2O <=> Cob(II)yrinate a,c diamide + Orthophosphate + ADP + H+ (R05227, EC 6.6.1.2). Catalysed by cobaltochelatase CobN: Xaut_3286; cobaltochelatase CobS: Xaut_1877; cobaltochelatase CobT: Xaut_1878.

Reaction sequence 61 (genes listed for only part of it)
Step 1: UDP-N-acetyl-alpha-D-glucosamine <=> UDP-3-O-(3-hydroxytetradecanoyl)-N-acetylglucosamine. (3R)-3-Hydroxytetradecanoyl-[acyl-carrier protein] + UDP-N-acetyl-alpha-D-glucosamine <=> Acyl-carrier protein + UDP-3-O-(3-hydroxytetradecanoyl)-N-acetylglucosamine (R04567, EC 2.3.1.129). Catalysed by UDP-N-acetylglucosamine acyltransferase: Xaut_4428.
Step 2: UDP-3-O-(3-hydroxytetradecanoyl)-N-acetylglucosamine <=> UDP-3-O-(3-hydroxytetradecanoyl)-D-glucosamine. UDP-3-O-(3-hydroxytetradecanoyl)-N-acetylglucosamine + H2O <=> UDP-3-O-(3-hydroxytetradecanoyl)-D-glucosamine + Acetate (R04587, EC 3.5.1.108). Catalysed by UDP-3-O-[3-hydroxymyristoyl] N-acetylglucosamine deacetylase: Xaut_0329.
Step 3: UDP-3-O-(3-hydroxytetradecanoyl)-D-glucosamine <=> UDP-2,3-bis(3-hydroxytetradecanoyl)glucosamine. UDP-3-O-(3-hydroxytetradecanoyl)-D-glucosamine + (3R)-3-Hydroxytetradecanoyl-[acyl-carrier protein] <=> UDP-2,3-bis(3-hydroxytetradecanoyl)glucosamine + Acyl-carrier protein (R04550, EC 2.3.1.191). Catalysed by UDP-3-O-[3-hydroxymyristoyl] glucosamine N-acyltransferase: Xaut_4430.
Step 4: UDP-2,3-bis(3-hydroxytetradecanoyl)glucosamine <=> Lipid X. UDP-2,3-bis(3-hydroxytetradecanoyl)glucosamine + H2O <=> UMP + Lipid X (R04549, EC 3.6.1.54). Catalysed by UDP-2,3-diacylglucosamine hydrolase: Xaut_4427.
Step 5: UDP-2,3-bis(3-hydroxytetradecanoyl)glucosamine + Lipid X <=> Lipid A disaccharide. UDP-2,3-bis(3-hydroxytetradecanoyl)glucosamine + Lipid X <=> UDP + Lipid A disaccharide (R04606, EC 2.4.1.182). Catalysed by lipid-A-disaccharide synthase: Xaut_4426.
Step 6: Lipid A disaccharide <=> 2,3,2'3'-Tetrakis(3-hydroxytetradecanoyl)-D-glucosaminyl-1,6-beta-D-glucosamine 1,4'-bisphosphate. ATP + Lipid A disaccharide <=> ADP + 2,3,2'3'-Tetrakis(3-hydroxytetradecanoyl)-D-glucosaminyl-1,6-beta-D-glucosamine 1,4'-bisphosphate (R04657, EC 2.7.1.130). Catalysed by tetraacyldisaccharide 4'-kinase: Xaut_1481.
Step 7: 2,3,2'3'-Tetrakis(3-hydroxytetradecanoyl)-D-glucosaminyl-1,6-beta-D-glucosamine 1,4'-bisphosphate <=> 3-Deoxy-D-manno-octulosonyl-lipid IV(A). 2,3,2'3'-Tetrakis(3-hydroxytetradecanoyl)-D-glucosaminyl-1,6-beta-D-glucosamine 1,4'-bisphosphate + CMP-3-deoxy-D-manno-octulosonate <=> 3-Deoxy-D-manno-octulosonyl-lipid IV(A) + CMP (R04658, EC 2.4.99.12). Catalysed by 3-deoxy-D-manno-octulosonic-acid transferase: Xaut_1482.
Step 8: 3-Deoxy-D-manno-octulosonyl-lipid IV(A) <=> KDO2-lipid IVA. 3-Deoxy-D-manno-octulosonyl-lipid IV(A) + CMP-3-deoxy-D-manno-octulosonate <=> KDO2-lipid IVA + CMP (R05074, EC 2.4.99.13). Catalysed by 3-deoxy-D-manno-octulosonic-acid transferase: Xaut_1482.
Step 9: KDO2-lipid IVA <=> Lauroyl-KDO2-lipid IV(A). Dodecanoyl-[acyl-carrier protein] + KDO2-lipid IVA <=> Lauroyl-KDO2-lipid IV(A) + Acyl-carrier protein (R05146, EC 2.3.1.241). Catalysed by Kdo2-lipid IVA lauroyltransferase/acyltransferase: Xaut_1257.
Step 10: Lauroyl-KDO2-lipid IV(A) <=> KDO2-lipid A. Reaction R05075. No gene is listed for this step.

Reaction sequence 62 (genes listed for only part of it)
Step 1: L-Glutamate <=> L-Glutamyl-tRNA(Glu). tRNA(Glu) + L-Glutamate + ATP <=> L-Glutamyl-tRNA(Glu) + Diphosphate + AMP (R05578, EC 6.1.1.17). Catalysed by glutamyl-tRNA synthetase: Xaut_4369, Xaut_4722.
Step 2: L-Glutamyl-tRNA(Glu) <=> (S)-4-Amino-5-oxopentanoate. Reaction R04109. No gene is listed for this step.
Step 3: (S)-4-Amino-5-oxopentanoate <=> 5-Aminolevulinate. Reaction R02272. No gene is listed for this step.
Step 4: 5-Aminolevulinate <=> Porphobilinogen. 2 5-Aminolevulinate <=> Porphobilinogen + 2 H2O (R00036, EC 4.2.1.24). Catalysed by porphobilinogen synthase: Xaut_4295.
Step 5: Porphobilinogen <=> Hydroxymethylbilane. 4 Porphobilinogen + H2O <=> Hydroxymethylbilane + 4 Ammonia (R00084, EC 2.5.1.61). Catalysed by hydroxymethylbilane synthase: Xaut_1158.
Step 6: Hydroxymethylbilane <=> Uroporphyrinogen III. Hydroxymethylbilane <=> Uroporphyrinogen III + H2O (R03165, EC 4.2.1.75). Catalysed by uroporphyrinogen-III synthase: Xaut_1159.
Step 7: Uroporphyrinogen III <=> Coproporphyrinogen III. Uroporphyrinogen III <=> Coproporphyrinogen III + 4 CO2 (R03197, EC 4.1.1.37). Catalysed by uroporphyrinogen decarboxylase: Xaut_1826.
Step 8: Coproporphyrinogen III <=> Protoporphyrinogen IX. Coproporphyrinogen III + Oxygen <=> Protoporphyrinogen IX + 2 CO2 + 2 H2O (R03220, EC 1.3.3.3). Catalysed by coproporphyrinogen III oxidase: Xaut_2954. Alternatively: Coproporphyrinogen III + 2 S-Adenosyl-L-methionine <=> Protoporphyrinogen IX + 2 CO2 + 2 L-Methionine + 2 5'-Deoxyadenosine (R06895, EC 1.3.98.3). Catalysed by oxygen-independent coproporphyrinogen III oxidase: Xaut_1747.
Step 9: Protoporphyrinogen IX <=> Protoporphyrin. Protoporphyrinogen IX + 3 Acceptor <=> Protoporphyrin + 3 Reduced acceptor (R12605, EC 1.3.99.-). Catalysed by protoporphyrinogen IX oxidase: Xaut_1825.
Step 10: Protoporphyrin <=> Heme. Protoporphyrin + Fe2+ <=> Heme + 2 H+ (R00310, EC 4.98.1.1). Catalysed by protoporphyrin/coproporphyrin ferrochelatase: Xaut_2814.

Reaction sequence 63 (genes listed for only part of it)
Step 1: Cob(II)yrinate a,c diamide <=> Adenosyl cobyrinate a,c diamide. 2 ATP + 2 Cob(II)yrinate a,c diamide + [Reduced NADPH---hemoprotein reductase] <=> 2 Triphosphate + 2 Adenosyl cobyrinate a,c diamide + [Oxidized NADPH---hemoprotein reductase] (R12184, EC 2.5.1.17). Catalysed by cob(I)alamin adenosyltransferase: Xaut_2161, Xaut_5023; cob(I)alamin adenosyltransferase: Xaut_3777.
Step 2: Adenosyl cobyrinate a,c diamide <=> Adenosyl cobyrinate hexaamide. Adenosyl cobyrinate a,c diamide + 4 L-Glutamine + 4 ATP + 4 H2O <=> Adenosyl cobyrinate hexaamide + 4 L-Glutamate + 4 Orthophosphate + 4 ADP (R05225, EC 6.3.5.10). Catalysed by adenosylcobyric acid synthase: Xaut_3778.
Step 3: Adenosyl cobyrinate hexaamide <=> Adenosyl cobinamide. ATP + Adenosyl cobyrinate hexaamide + (R)-1-Aminopropan-2-ol <=> ADP + Orthophosphate + Adenosyl cobinamide (R07302, EC 6.3.1.10). Catalysed by cobalamin biosynthesis protein CobC: Xaut_5025; adenosylcobinamide-phosphate synthase: Xaut_3779.
Step 4: Adenosyl cobinamide <=> Adenosyl cobinamide phosphate. Adenosyl cobinamide + ATP <=> Adenosyl cobinamide phosphate + ADP (R05221, EC 2.7.1.156). Catalysed by adenosylcobinamide kinase / adenosylcobinamide-phosphate guanylyltransferase: Xaut_3776. Alternatively: Adenosyl cobinamide + GTP <=> Adenosyl cobinamide phosphate + GDP (R06558, EC 2.7.1.156). Catalysed by adenosylcobinamide kinase / adenosylcobinamide-phosphate guanylyltransferase: Xaut_3776.
Alternative to steps 3-4: Adenosyl cobyrinate hexaamide <=> Adenosyl cobinamide phosphate. Adenosyl cobyrinate hexaamide + D-1-Aminopropan-2-ol O-phosphate + ATP <=> Adenosyl cobinamide phosphate + ADP + Orthophosphate (R06529, EC 6.3.1.10). Catalysed by cobalamin biosynthesis protein CobC: Xaut_5025; adenosylcobinamide-phosphate synthase: Xaut_3779.
Step 5: Adenosyl cobinamide phosphate <=> Adenosine-GDP-cobinamide. Adenosyl cobinamide phosphate + GTP <=> Adenosine-GDP-cobinamide + Diphosphate (R05222, EC 2.7.7.62). Catalysed by adenosylcobinamide kinase / adenosylcobinamide-phosphate guanylyltransferase: Xaut_3776.
Step 6: New starting compound: Dimethylbenzimidazole <=> N1-(5-Phospho-alpha-D-ribosyl)-5,6-dimethylbenzimidazole. Nicotinate D-ribonucleotide + Dimethylbenzimidazole <=> Nicotinate + N1-(5-Phospho-alpha-D-ribosyl)-5,6-dimethylbenzimidazole + H+ (R04148, EC 2.4.2.21). Catalysed by nicotinate-nucleotide--dimethylbenzimidazole phosphoribosyltransferase: Xaut_3321.
Step 7: N1-(5-Phospho-alpha-D-ribosyl)-5,6-dimethylbenzimidazole <=> alpha-Ribazole. Reaction R04594. No gene is listed for this step.
Step 8: Adenosine-GDP-cobinamide + alpha-Ribazole <=> Cobamide coenzyme. Cobamide coenzyme + GMP <=> Adenosine-GDP-cobinamide + alpha-Ribazole (R05223, EC 2.7.8.26). Catalysed by adenosylcobinamide-GDP ribazoletransferase: Xaut_4260.

Reaction sequence 64
Step 1: Phenylacetic acid <=> Phenylacetyl-CoA. ATP + Phenylacetic acid + CoA <=> AMP + Diphosphate + Phenylacetyl-CoA (R02539, EC 6.2.1.30). Catalysed by phenylacetate-CoA ligase: Xaut_0901.
Step 2: Phenylacetyl-CoA <=> 2-(1,2-Epoxy-1,2-dihydrophenyl)acetyl-CoA. Phenylacetyl-CoA + Oxygen + NADPH + H+ <=> 2-(1,2-Epoxy-1,2-dihydrophenyl)acetyl-CoA + H2O + NADP+ (R09838, EC 1.14.13.149). Catalysed by ring-1,2-phenylacetyl-CoA epoxidase subunit PaaA: Xaut_0896; ring-1,2-phenylacetyl-CoA epoxidase subunit PaaB: Xaut_0897; ring-1,2-phenylacetyl-CoA epoxidase subunit PaaC: Xaut_0898; ring-1,2-phenylacetyl-CoA epoxidase subunit PaaD: Xaut_0899; ring-1,2-phenylacetyl-CoA epoxidase subunit PaaE: Xaut_0900.
Step 3: 2-(1,2-Epoxy-1,2-dihydrophenyl)acetyl-CoA <=> 2-Oxepin-2(3H)-ylideneacetyl-CoA (R09837, EC 5.3.3.18). Catalysed by 2-(1,2-epoxy-1,2-dihydrophenyl)acetyl-CoA isomerase: Xaut_0903, Xaut_1401.
Step 4: 2-Oxepin-2(3H)-ylideneacetyl-CoA <=> 3-Oxo-5,6-dehydrosuberyl-CoA semialdehyde. 2-Oxepin-2(3H)-ylideneacetyl-CoA + H2O <=> 3-Oxo-5,6-dehydrosuberyl-CoA semialdehyde (R09836, EC 3.3.2.12). Catalysed by oxepin-CoA hydrolase / 3-oxo-5,6-dehydrosuberyl-CoA semialdehyde dehydrogenase: Xaut_0907.
Step 5: 3-Oxo-5,6-dehydrosuberyl-CoA semialdehyde <=> 3-Oxo-5,6-dehydrosuberyl-CoA. 3-Oxo-5,6-dehydrosuberyl-CoA semialdehyde + NADP+ + H2O <=> 3-Oxo-5,6-dehydrosuberyl-CoA + NADPH + H+ (R09820, EC 1.2.1.91). Catalysed by oxepin-CoA hydrolase / 3-oxo-5,6-dehydrosuberyl-CoA semialdehyde dehydrogenase: Xaut_0907.
Step 6: 3-Oxo-5,6-dehydrosuberyl-CoA <=> 5-Carboxy-2-pentenoyl-CoA. 3-Oxo-5,6-dehydrosuberyl-CoA + CoA <=> 5-Carboxy-2-pentenoyl-CoA + Acetyl-CoA (R09839, EC 2.3.1.223). Catalysed by 2-(1,2-epoxy-1,2-dihydrophenyl)acetyl-CoA isomerase: Xaut_0903, Xaut_1401.
Step 7: 5-Carboxy-2-pentenoyl-CoA <=> (3S)-3-Hydroxyadipyl-CoA. 5-Carboxy-2-pentenoyl-CoA + H2O <=> (3S)-3-Hydroxyadipyl-CoA (R06942, EC 4.2.1.17). Catalysed by enoyl-CoA hydratase: Xaut_1700, Xaut_3308, Xaut_4296.
Step 8: (3S)-3-Hydroxyadipyl-CoA <=> 3-Oxoadipyl-CoA. (3S)-3-Hydroxyadipyl-CoA + NAD+ <=> 3-Oxoadipyl-CoA + NADH + H+ (R06941, EC 1.1.1.157). Catalysed by 3-hydroxybutyryl-CoA dehydrogenase: Xaut_2157.
Step 9: 3-Oxoadipyl-CoA <=> Succinyl-CoA. Succinyl-CoA + Acetyl-CoA <=> CoA + 3-Oxoadipyl-CoA (R00829, EC 2.3.1.16). Catalysed by acetyl-CoA acyltransferase: Xaut_0625, Xaut_4443.

Reaction sequence 65 (genes listed for only part of it)
Step 1: GTP <=> 2,5-Diamino-6-(5-phospho-D-ribosylamino)pyrimidin-4(3H)-one. GTP + 4 H2O <=> Formate + 2,5-Diamino-6-(5-phospho-D-ribosylamino)pyrimidin-4(3H)-one + 2 Orthophosphate (R00425, EC 3.5.4.25). Catalysed by GTP cyclohydrolase II: Xaut_2038; 3,4-dihydroxy 2-butanone 4-phosphate synthase / GTP cyclohydrolase II: Xaut_4136.
Step 2: 2,5-Diamino-6-(5-phospho-D-ribosylamino)pyrimidin-4(3H)-one <=> 5-Amino-6-(5'-phosphoribosylamino)uracil. 2,5-Diamino-6-(5-phospho-D-ribosylamino)pyrimidin-4(3H)-one + H2O <=> 5-Amino-6-(5'-phosphoribosylamino)uracil + Ammonia (R03459, EC 3.5.4.26). Catalysed by diaminohydroxyphosphoribosylaminopyrimidine deaminase / 5-amino-6-(5-phosphoribosylamino)uracil reductase: Xaut_2037, Xaut_4278.
Step 3: 5-Amino-6-(5'-phosphoribosylamino)uracil <=> 5-Amino-6-(5'-phospho-D-ribitylamino)uracil. 5-Amino-6-(5'-phospho-D-ribitylamino)uracil + NADP+ <=> 5-Amino-6-(5'-phosphoribosylamino)uracil + NADPH + H+ (R03458, EC 1.1.1.193). Catalysed by diaminohydroxyphosphoribosylaminopyrimidine deaminase / 5-amino-6-(5-phosphoribosylamino)uracil reductase: Xaut_2037, Xaut_4278.
Step 4: 5-Amino-6-(5'-phospho-D-ribitylamino)uracil <=> 5-Amino-6-(1-D-ribitylamino)uracil. Reaction R07280. No gene is listed for this step.
Step 5: New starting compound: D-Ribulose 5-phosphate <=> L-3,4-Dihydroxybutan-2-one 4-phosphate. D-Ribulose 5-phosphate <=> L-3,4-Dihydroxybutan-2-one 4-phosphate + Formate (R07281, EC 4.1.99.12). Catalysed by 3,4-dihydroxy 2-butanone 4-phosphate synthase / GTP cyclohydrolase II: Xaut_4136.
Step 6: 5-Amino-6-(1-D-ribitylamino)uracil + L-3,4-Dihydroxybutan-2-one 4-phosphate <=> 6,7-Dimethyl-8-(D-ribityl)lumazine. 5-Amino-6-(1-D-ribitylamino)uracil + L-3,4-Dihydroxybutan-2-one 4-phosphate <=> 6,7-Dimethyl-8-(D-ribityl)lumazine + 2 H2O + Orthophosphate (R04457, EC 2.5.1.78). Catalysed by 6,7-dimethyl-8-ribityllumazine synthase: Xaut_4280.
Step 7: 6,7-Dimethyl-8-(D-ribityl)lumazine <=> Riboflavin. 2 6,7-Dimethyl-8-(D-ribityl)lumazine <=> Riboflavin + 5-Amino-6-(1-D-ribitylamino)uracil (R00066, EC 2.5.1.9). Catalysed by riboflavin synthase: Xaut_4279.
Step 8: Riboflavin <=> FMN. ATP + Riboflavin <=> ADP + FMN (R00549, EC 2.7.1.26). Catalysed by riboflavin kinase / FMN adenylyltransferase: Xaut_1843.
Step 9: FMN <=> FAD. ATP + FMN <=> Diphosphate + FAD (R00161, EC 2.7.7.2). Catalysed by riboflavin kinase / FMN adenylyltransferase: Xaut_1843.

Reaction sequence 66
Step 1: ADP <=> dADP. dADP + Thioredoxin disulfide + H2O <=> Thioredoxin + ADP (R02017, EC 1.17.4.1). Catalysed by ribonucleoside-diphosphate reductase alpha chain: Xaut_4674.
Step 2: dADP <=> dATP. ATP + dADP <=> ADP + dATP (R01137, EC 2.7.4.6). Catalysed by nucleoside-diphosphate kinase: Xaut_2328.
Step 3: New starting compound: GDP <=> dGDP. dGDP + Thioredoxin disulfide + H2O <=> GDP + Thioredoxin (R02019, EC 1.17.4.1). Catalysed by ribonucleoside-diphosphate reductase alpha chain: Xaut_4674.
Step 4: dGDP <=> dGTP. ATP + dGDP <=> ADP + dGTP (R01857, EC 2.7.4.6). Catalysed by nucleoside-diphosphate kinase: Xaut_2328.
Step 5: New starting compound: CDP <=> dCDP. dCDP + Thioredoxin disulfide + H2O <=> Thioredoxin + CDP (R02024, EC 1.17.4.1). Catalysed by ribonucleoside-diphosphate reductase alpha chain: Xaut_4674.
Step 6: dCDP <=> dCTP. ATP + dCDP <=> ADP + dCTP (R02326, EC 2.7.4.6). Catalysed by nucleoside-diphosphate kinase: Xaut_2328.
Step 7: New starting compound: UDP <=> dUDP. dUDP + Thioredoxin disulfide + H2O <=> Thioredoxin + UDP (R02018, EC 1.17.4.1). Catalysed by ribonucleoside-diphosphate reductase alpha chain: Xaut_4674.
Step 8: dUDP <=> dUTP. ATP + dUDP <=> ADP + dUTP (R02331, EC 2.7.4.6). Catalysed by nucleoside-diphosphate kinase: Xaut_2328.

Reaction sequence 67 (genes listed for only part of it)
Step 1: L-Leucine <=> 4-Methyl-2-oxopentanoate. L-Leucine + 2-Oxoglutarate <=> 4-Methyl-2-oxopentanoate + L-Glutamate (R01090, EC 2.6.1.42). Catalysed by branched-chain amino acid aminotransferase: Xaut_2556, Xaut_3581.
Step 2: 4-Methyl-2-oxopentanoate + Enzyme N6-(lipoyl)lysine => [Dihydrolipoyllysine-residue (2-methylpropanoyl)transferase] S-(3-methylbutanoyl)dihydrolipoyllysine. 4-Methyl-2-oxopentanoate + Thiamin diphosphate <=> 3-Methyl-1-hydroxybutyl-ThPP + CO2 (R07601, EC 1.2.4.4). Catalysed by 2-oxoisovalerate dehydrogenase E1 component: Xaut_1571. Then: 3-Methyl-1-hydroxybutyl-ThPP + Enzyme N6-(lipoyl)lysine <=> [Dihydrolipoyllysine-residue (2-methylpropanoyl)transferase] S-(3-methylbutanoyl)dihydrolipoyllysine + Thiamin diphosphate (R07602, EC 1.2.4.4). Catalysed by 2-oxoisovalerate dehydrogenase E1 component: Xaut_1571.
Step 3: [Dihydrolipoyllysine-residue (2-methylpropanoyl)transferase] S-(3-methylbutanoyl)dihydrolipoyllysine <=> 3-Methylbutanoyl-CoA + Enzyme N6-(dihydrolipoyl)lysine. Reaction R04097. No gene is listed for this step.
Step 4: Enzyme N6-(dihydrolipoyl)lysine <=> Enzyme N6-(lipoyl)lysine. Reaction R07618 (Xaut_0159, Xaut_3894), as in step 6 of reaction sequence 4.
Step 5: From the product of step 3: 3-Methylbutanoyl-CoA <=> 3-Methylcrotonyl-CoA. 3-Methylbutanoyl-CoA + FAD <=> 3-Methylcrotonyl-CoA + FADH2 (R04095, EC 1.3.8.4, 1.3.8.7). Catalysed by acyl-CoA dehydrogenase: Xaut_0183, Xaut_1346, Xaut_4077; isovaleryl-CoA dehydrogenase: Xaut_4272.
Step 6: 3-Methylcrotonyl-CoA <=> 3-Methylglutaconyl-CoA. ATP + 3-Methylcrotonyl-CoA + HCO3- <=> ADP + Orthophosphate + 3-Methylglutaconyl-CoA (R04138, EC 6.4.1.4). Catalysed by 3-methylcrotonyl-CoA carboxylase alpha subunit: Xaut_1855; 3-methylcrotonyl-CoA carboxylase beta subunit: Xaut_1857.
Step 7: 3-Methylglutaconyl-CoA <=> (S)-3-Hydroxy-3-methylglutaryl-CoA. (S)-3-Hydroxy-3-methylglutaryl-CoA <=> 3-Methylglutaconyl-CoA + H2O (R02085, EC 4.2.1.18). Catalysed by methylglutaconyl-CoA hydratase: Xaut_1856.
Step 8: (S)-3-Hydroxy-3-methylglutaryl-CoA <=> Acetoacetate. (S)-3-Hydroxy-3-methylglutaryl-CoA <=> Acetyl-CoA + Acetoacetate (R01360, EC 4.1.3.4). Catalysed by hydroxymethylglutaryl-CoA lyase: Xaut_1854.

Reaction sequence 68 (genes listed for only part of it)
Step 1: L-Aspartate <=> 4-Phospho-L-aspartate. Reaction R00480 (Xaut_2625), as in step 1 of reaction sequence 8.
Step 2: 4-Phospho-L-aspartate <=> L-Aspartate 4-semialdehyde. Reaction R02291 (Xaut_2214), as in step 2 of reaction sequence 8.
Step 3: L-Aspartate 4-semialdehyde <=> L-Homoserine. Reaction R01773 (Xaut_3521), as in step 3 of reaction sequence 18. Alternatively: Reaction R01775 (Xaut_3521), as in step 3 of reaction sequence 18.
Step 4: L-Homoserine <=> O-Succinyl-L-homoserine. Succinyl-CoA + L-Homoserine <=> CoA + O-Succinyl-L-homoserine (R01777, EC 2.3.1.46). Catalysed by homoserine O-acetyltransferase/O-succinyltransferase: Xaut_1909.
Step 5: O-Succinyl-L-homoserine <=> L-Cystathionine. Reaction R03260. No gene is listed for this step.
Step 6: From the product of step 3: L-Homoserine <=> O-Phospho-L-homoserine. Reaction R01771 (Xaut_2356), as in step 4 of reaction sequence 18.
Step 7: O-Phospho-L-homoserine <=> L-Cystathionine. Reaction R13363. No gene is listed for this step.

The pathway described above: Metabolic pathways - Xanthobacter versatilis
KEGG pathway xau01100
